Folate Metabolism in an organism or community that the file does not name
Subsystem of merged_model_2293 (alyamahmoud/coinfection_modeling), a genome-scale metabolic model of an organism or community that the file does not name. It holds 8 reactions and 12 genes.

1. Glycolaldehyde dehydrogenase, EC 1.2.1.21
   Glycolaldehyde + H2O + NAD+ -> Glycolate + 2 H+ + NADH  (c vch)
   Genes: VC0819

2. formyltetrahydrofolate deformylase, EC 3.5.1.10
   10-Formyltetrahydrofolate + H2O -> Formate + H+ + 5,6,7,8-Tetrahydrofolate  (c vch)
   Genes: VC1992

3. formate-tetrahydrofolate ligase, EC 6.3.4.3
   ATP + Formate + 5,6,7,8-Tetrahydrofolate -> 10-Formyltetrahydrofolate + ADP + Phosphate  (c vch)
   Genes: VCA0614

4. methenyltetrahydrofolate cyclohydrolase, EC 3.5.4.9
   H2O + 5,10-Methenyltetrahydrofolate <-> 10-Formyltetrahydrofolate + H+  (c vch)
   Genes: VC1942

5. Glycine Cleavage System
   Glycine + NAD+ + 5,6,7,8-Tetrahydrofolate -> CO2 + 5,10-Methylenetetrahydrofolate + NADH + Ammonium  (c vch)
   Genes: VCA0277 and gcvP and gcvT and (VC2412 or VC2638)

6. methylenetetrahydrofolate dehydrogenase (NADP), EC 1.5.1.5
   5,10-Methylenetetrahydrofolate + NADP+ <-> 5,10-Methenyltetrahydrofolate + NADPH  (c vch)
   Genes: VC1942

7. Tetrahydrofolate aminomethyltransferase, EC 2.1.2.10
   H2O + 5,10-Methenyltetrahydrofolate -> 5-Formyltetrahydrofolate + H+  (c vch)
   Genes: VC0941 or VCA0278

8. 5,10-methylenetetrahydrofolate reductase (NADH), EC 1.5.1.20
   2 H+ + 5,10-Methylenetetrahydrofolate + NADH -> 5-Methyltetrahydrofolate + NAD+  (c vch)
   Genes: VC2685